One subsystem of 1348662.3 (emmamglass/Bacterial_Pathogens_GENRE_Database), a genome-scale metabolic model of Corynebacterium argentoratense DSM 44202: 10 reactions and 20 genes.
The model file names no subsystems; reactions are grouped by the subsystem or pathway that their identifiers have in BiGG, VMH, KEGG or MetaCyc, so a group may be only a fragment of its pathway.
Gene identifiers with a prefix, such as caz:CARG_03695, appear to be sequence matches in KEGG and can belong to other species.

1. N-Succinyl-LL-2,6-diaminoheptanedioate amidohydrolase, EC 3.5.1.18
   N-Succinyl-L-2,6-diaminopimelate + H2O <=> LL-2,6-Diaminopimelate + Succinate  (cytosol)
   Genes: caz:CARG_03695 or sgg:SGGBAA2069_c18030

2. DAPE, EC 5.1.1.7
   LL-2,6-Diaminopimelate <=> meso-2,6-Diaminopimelate  (cytosol)
   Genes: caz:CARG_05720

3. DAP-decarboxylase, EC 4.1.1.20
   meso-2,6-Diaminopimelate + H+ => L-Lysine + CO2  (cytosol)
   Genes: caer:CSV91_01285 or caz:CARG_03880

4. Udp-N-Acetylmuramoyl-L-Alanyl-D-Glutamate:(L)-Meso-2,6-Diaminoheptanedioate Gamma-Ligase (Adp-Forming), EC 6.3.2.13
   UDP-N-acetylmuramoyl-L-alanyl-D-glutamate + ATP + meso-2,6-Diaminopimelate => UDP-N-acetylmuramoyl-L-alanyl-D-gamma-glutamyl-meso-2-6-diaminopimelate + ADP + Phosphate + H+  (cytosol)
   Genes: caz:CARG_06680

5. UDP-N-acetylmuramoyl-L-alanyl-D-glutamyl-meso-2,6-diaminopimeloyl-D-alanyl-D-alanine synthetase, EC 6.3.2.10, 6.3.2.15
   ATP + Ala-Ala + UDP-N-acetylmuramoyl-L-alanyl-D-gamma-glutamyl-meso-2-6-diaminopimelate <=> ADP + UDP-N-acetylmuramoyl-L-alanyl-D-glutamyl-6-carboxy-L-lysyl-D-alanyl- D-alanine + Phosphate + H+  (cytosol)
   Genes: noc:Noc_2865 or slac:SKTS_14590 or caz:CARG_06675 or halk:CUU95_12670 or thu:AC731_011185 or hmo:HM1_1592

6. N-Succinyl-L-2,6-Diaminoheptanedioate:2-Oxoglutarate Amino-Transferase, EC 2.6.1.17
   2-Oxoglutarate + N-Succinyl-L-2,6-diaminopimelate <=> N-Succinyl-L-2-amino-6-oxopimelate + L-Glutamate  (cytosol)
   Genes: crd:CRES_0728 or caz:CARG_04360 or caz:CARG_04395

7. 2-Aminoadipic Aminotransferase, EC 2.6.1.39
   L-2-Aminoadipate + 2-Oxoglutarate <=> 2-Oxoadipate + L-Glutamate  (cytosol)
   Genes: abao:BEQ56_09255 or art:Arth_4022

8. Succinyl-Coa:2,3,4,5-Tetrahydropyridine-2,6-Dicarboxylate N-Succinyltransferase, EC 2.3.1.117
   tetrahydrodipicolinate + H2O + Succinyl-CoA <=> N-Succinyl-L-2-amino-6-oxopimelate + CoA  (cytosol)
   Genes: caz:CARG_03690 or caz:CARG_03680

9. (S)-2,3,4,5-tetrahydropyridine-2,6-dicarboxylate:NAD(P)+ oxidoreductase, EC 1.3.1.26
   NAD + tetrahydrodipicolinate <=> Dihydrodipicolinate + NADH + H+  (cytosol)
   Genes: caz:CARG_05810

10. (S)-2,3,4,5-tetrahydropyridine-2,6-dicarboxylate:NAD(P)+ oxidoreductase, EC 1.3.1.26
   NADP + tetrahydrodipicolinate <=> NADPH + H+ + Dihydrodipicolinate  (cytosol)
   Genes: caz:CARG_05810

Genes: noc:Noc_2865, slac:SKTS_14590, caz:CARG_06675, halk:CUU95_12670, thu:AC731_011185, hmo:HM1_1592, caer:CSV91_01285, caz:CARG_03880, caz:CARG_03695, sgg:SGGBAA2069_c18030, crd:CRES_0728, caz:CARG_04360, caz:CARG_04395, abao:BEQ56_09255, art:Arth_4022, caz:CARG_03690, caz:CARG_03680, caz:CARG_06680, caz:CARG_05810, caz:CARG_05720

Subsystem: Lysine biosynthesis